A KEGG organism pathway
Organism: Salvelinus namaycush (lake trout) (Eukaryotes > Animals > Fishes > other Teleostei)
Projected from a reference pathway through KEGG orthologs, so not all of it need apply to this organism.

## Reaction sequence 1
1. Oxaloacetate + Acetyl-CoA => Citrate. Citrate + CoA <=> Acetyl-CoA + H2O + Oxaloacetate (R00351, EC 2.3.3.1). Catalysed by citrate synthase: 120059256, 120061113, 120065239.
2. Citrate => Isocitrate. Citrate <=> cis-Aconitate + H2O (R01325, EC 4.2.1.3). Catalysed by aconitate hydratase: 120029506, 120033903, 120037725, 120046770, aco1 (120049649). Then: Isocitrate <=> cis-Aconitate + H2O (R01900, EC 4.2.1.3). Catalysed by aconitate hydratase: 120029506, 120033903, 120037725, 120046770, aco1. Alternatively: Citrate <=> Isocitrate (R01324, EC 4.2.1.3). Catalysed by aconitate hydratase: 120029506, 120033903, 120037725, 120046770, aco1.
3. Isocitrate => 2-Oxoglutarate. Isocitrate + NADP+ <=> Oxalosuccinate + NADPH + H+ (R01899, EC 1.1.1.42). Catalysed by isocitrate dehydrogenase: 120041557, 120053461, 120058348, 120064113, 120066287. Then: Oxalosuccinate <=> 2-Oxoglutarate + CO2 (R00268, EC 1.1.1.42). Catalysed by isocitrate dehydrogenase: 120041557, 120053461, 120058348, 120064113, 120066287. Alternatively: Isocitrate + NADP+ <=> 2-Oxoglutarate + CO2 + NADPH + H+ (R00267, EC 1.1.1.42). Catalysed by isocitrate dehydrogenase: 120041557, 120053461, 120058348, 120064113, 120066287. Alternatively: Isocitrate + NAD+ <=> 2-Oxoglutarate + CO2 + NADH + H+ (R00709, EC 1.1.1.41). Catalysed by isocitrate dehydrogenase (NAD+): 120037819, 120043562, 120059088, 120061005, idh3b (120064067).

## Further reactions
- 3-Methyl-2-oxobutanoic acid <=> L-Valine. L-Valine + 2-Oxoglutarate <=> 3-Methyl-2-oxobutanoic acid + L-Glutamate (R01214, EC 2.6.1.42). Catalysed by branched-chain amino acid aminotransferase: bcat1 (120032233), 120034397, 120040237.
- (S)-3-Methyl-2-oxopentanoic acid <=> L-Isoleucine. L-Isoleucine + 2-Oxoglutarate <=> (S)-3-Methyl-2-oxopentanoic acid + L-Glutamate (R02199, EC 2.6.1.42). Catalysed by branched-chain amino acid aminotransferase: bcat1, 120034397, 120040237.
- L-Glutamate => N-Acetyl-L-glutamate. Acetyl-CoA + L-Glutamate <=> CoA + N-Acetyl-L-glutamate (R00259, EC 2.3.1.1). Catalysed by N-acetylglutamate synthase: nags (120034444).
- N-Acetylornithine => L-Ornithine. N-Acetylornithine + H2O <=> Acetate + L-Ornithine (R00669, EC 3.5.1.14). Catalysed by aminoacylase: 120063802.
- 2-Oxoglutarate <=> L-Glutamate. L-Alanine + 2-Oxoglutarate <=> Pyruvate + L-Glutamate (R00258, EC 2.6.1.2). Catalysed by alanine transaminase: 120020246, 120024939, 120027828, 120046157, 120050991, 120054322, 120055316, 120055317, 120055580, 120056005.
- Links 2-Oxoglutarate + L-Phenylalanine and L-Glutamate + Phenylpyruvate. L-Phenylalanine + 2-Oxoglutarate <=> Phenylpyruvate + L-Glutamate (R00694, EC 2.6.1.1). Catalysed by aspartate aminotransferase, cytoplasmic: 120029511, 120032643, 120032824, got1 (120046723), got1l1 (120062874); aspartate aminotransferase, mitochondrial: 120024864, 120047598, 120053922, got2a (120066254).
- Links 2-Oxoglutarate + L-Tyrosine and L-Glutamate + 3-(4-Hydroxyphenyl)pyruvate. L-Tyrosine + 2-Oxoglutarate <=> 3-(4-Hydroxyphenyl)pyruvate + L-Glutamate (R00734, EC 2.6.1.1). Catalysed by aspartate aminotransferase, cytoplasmic: 120029511, 120032643, 120032824, got1, got1l1; aspartate aminotransferase, mitochondrial: 120024864, 120047598, 120053922, got2a.
- 2-Oxoglutarate => Succinyl-CoA. 2-Oxoglutarate + CoA + NAD+ <=> Succinyl-CoA + CO2 + NADH + H+ (R08549, EC 1.2.1.105). Catalysed by 2-oxoglutarate dehydrogenase E1 component: 120020919, ogdhb (120026215), ogdha (120044986), 120063024; dihydrolipoyl dehydrogenase: 120052383, 120066133; 2-oxoglutarate dehydrogenase E2 component (dihydrolipoamide succinyltransferase): 120023540, 120036270, 120038698, 120060300.
- 2-Oxoadipate => Glutaryl-CoA. 2-Oxoadipate + CoA + NAD+ <=> Glutaryl-CoA + CO2 + NADH + H+ (R01933, EC 1.2.1.-). Catalysed by dihydrolipoyl dehydrogenase: 120052383, 120066133; 2-oxoglutarate dehydrogenase E2 component (dihydrolipoamide succinyltransferase): 120023540, 120036270, 120038698, 120060300; 2-oxoadipate dehydrogenase E1 component: 120054182, 120066485.
- 2-Oxoadipate <=> L-2-Aminoadipate. L-2-Aminoadipate + 2-Oxoglutarate <=> 2-Oxoadipate + L-Glutamate (R01939, EC 2.6.1.39). Catalysed by kynurenine/2-aminoadipate aminotransferase: aadat (120049740).
- Pyruvate => Acetyl-CoA. Pyruvate + CoA + NAD+ <=> Acetyl-CoA + CO2 + NADH + H+ (R00209, EC 1.2.1.104). Catalysed by pyruvate dehydrogenase E1 component subunit alpha: 120017377, 120021461, 120027844, 120050321, 120057289; pyruvate dehydrogenase E1 component subunit beta: 120037544, 120037987; dihydrolipoyl dehydrogenase: 120052383, 120066133; pyruvate dehydrogenase E2 component (dihydrolipoyllysine-residue acetyltransferase): dlat (120042411), 120043439.
- 3-Methyl-2-oxobutanoic acid => 2-Methylpropanoyl-CoA. 3-Methyl-2-oxobutanoic acid + CoA + NAD+ <=> 2-Methylpropanoyl-CoA + CO2 + NADH + H+ (R01210, EC 1.2.1.25). Catalysed by 2-oxoisovalerate dehydrogenase E1 component subunit beta: 120031308, 120048269; dihydrolipoyl dehydrogenase: 120052383, 120066133; 2-oxoisovalerate dehydrogenase E2 component (dihydrolipoyl transacylase): dbt (120053700), 120054664.
- 2-Oxobutanoate <=> (S)-2-Aminobutanoate. (S)-2-Aminobutanoate + 2-Oxoglutarate <=> 2-Oxobutanoate + L-Glutamate (R10991, EC 2.6.1.42). Catalysed by branched-chain amino acid aminotransferase: bcat1, 120034397, 120040237.
- 2-Oxobutanoate <=> (S)-2-Aminobutanoate. L-Alanine + 2-Oxobutanoate <=> Pyruvate + (S)-2-Aminobutanoate (R10992, EC 2.6.1.44). Catalysed by alanine-glyoxylate transaminase / (R)-3-amino-2-methylpropionate-pyruvate transaminase: agxt2 (120044878).
- (S)-3-Methyl-2-oxopentanoic acid => (S)-2-Methylbutanoyl-CoA. (S)-3-Methyl-2-oxopentanoic acid + CoA + NAD+ <=> (S)-2-Methylbutanoyl-CoA + CO2 + NADH + H+ (R03171, EC 1.2.1.25). Catalysed by 2-oxoisovalerate dehydrogenase E1 component subunit beta: 120031308, 120048269; dihydrolipoyl dehydrogenase: 120052383, 120066133; 2-oxoisovalerate dehydrogenase E2 component (dihydrolipoyl transacylase): dbt, 120054664.
- Oxaloacetate <=> L-Aspartate. L-Aspartate + 2-Oxoglutarate <=> Oxaloacetate + L-Glutamate (R00355, EC 2.6.1.1). Catalysed by aspartate aminotransferase, cytoplasmic: 120029511, 120032643, 120032824, got1, got1l1; aspartate aminotransferase, mitochondrial: 120024864, 120047598, 120053922, got2a.
- 4-Methyl-2-oxopentanoate <=> L-Leucine. L-Leucine + 2-Oxoglutarate <=> 4-Methyl-2-oxopentanoate + L-Glutamate (R01090, EC 2.6.1.42). Catalysed by branched-chain amino acid aminotransferase: bcat1, 120034397, 120040237.
- 4-Methyl-2-oxopentanoate => 3-Methylbutanoyl-CoA. 4-Methyl-2-oxopentanoate + CoA + NAD+ <=> 3-Methylbutanoyl-CoA + CO2 + NADH + H+ (R01651, EC 1.2.1.25). Catalysed by 2-oxoisovalerate dehydrogenase E1 component subunit beta: 120031308, 120048269; dihydrolipoyl dehydrogenase: 120052383, 120066133; 2-oxoisovalerate dehydrogenase E2 component (dihydrolipoyl transacylase): dbt, 120054664.
- L-Alanine <=> Pyruvate. L-Alanine + Glyoxylate <=> Pyruvate + Glycine (R00369, EC 2.6.1.44). Catalysed by alanine-glyoxylate transaminase / (R)-3-amino-2-methylpropionate-pyruvate transaminase: agxt2; alanine-glyoxylate transaminase / serine-glyoxylate transaminase / serine-pyruvate transaminase: agxta (120053581), agxtb (120055771).
- Links 2-Oxo-5-methylthiopentanoic acid and Homomethionine. 2-Oxo-5-methylthiopentanoic acid + L-Amino acid <=> Homomethionine + 2-Oxo acid (R08622, EC 2.6.1.-). Catalysed by branched-chain amino acid aminotransferase: bcat1, 120034397, 120040237.
- Links 2-Oxo-6-methylthiohexanoic acid and Dihomomethionine. 2-Oxo-6-methylthiohexanoic acid + L-Amino acid <=> Dihomomethionine + 2-Oxo acid (R08626, EC 2.6.1.-). Catalysed by branched-chain amino acid aminotransferase: bcat1, 120034397, 120040237.

This pathway is 2-Oxocarboxylic acid metabolism - Salvelinus namaycush (lake trout).
KEGG pathway snh01210
Class: Pathway map

2-Oxocarboxylic acids, also called 2-oxo acids and alpha-keto acids, are the most elementary set of metabolites that includes pyruvate (2-oxopropanoate), 2-oxobutanoate, oxaloacetate (2-oxosuccinate) and 2-oxoglutarate. This diagram illustrates the architecture of chain extension and modification reaction modules for 2-oxocarboxylic acids. The chain extension module RM001 is a tricarboxylic pathway where acetyl-CoA derived carbon is used to extend the chain length by one. The chain modification modules RM002 (including RM032) and RM033, together with a reductive amination step (RC00006 or RC00036), generate basic and branched-chain amino acids, respectively. The modification module RM030 is used in the biosynthesis of glucosinolates, a class of plant secondary metabolites, for conversion to oxime followed by addition of thio-glucose moiety. Furthermore, the chain extension from 2-oxoadipate to 2-oxosuberate is followed by coenzyme B biosynthesis in methonogenic archaea.

## Modules complete in this genome
- Lysine degradation, lysine => saccharopine => acetoacetyl-CoA (M00032)
- Citrate cycle, first carbon oxidation, oxaloacetate => 2-oxoglutarate (M00010)
- Citrate cycle, second carbon oxidation, 2-oxoglutarate => oxaloacetate (M00011)
- Pyruvate oxidation, pyruvate => acetyl-CoA (M00307)
